Path2Models BMID000000140439: Starch and sucrose metabolism
Organism: Weeksella virosa (strain ATCC 43766 / DSM 16922 / JCM 21250 / NBRC 16016 / NCTC 11634 / CL345/78)
5 reactions and 7 genes.
The model assigns no subsystems; reactions are grouped by the KEGG pathway of their KEGG reaction, so a group may be only a fragment of its pathway. Arrows are two-way because the pipeline did not curate directions.

reaction | equation | compartment | EC | gene rule | PMID
MNXR35757_i: alpha-D-Glucose 6-phosphate ketol-isomerase | beta-D-fructofuranose 6-phosphate(2-) <=> alpha-D-glucose 6-phosphate(2-) | intracellular | 5.3.1.9 | Weevi_0849 or MetaCyc_GHXX_880_MONOMER | -
MNXR34277_i: alpha-D-Glucose 1-phosphate 1,6-phosphomutase | alpha-D-glucose 6-phosphate(2-) <=> alpha-D-glucose 1-phosphate(2-) | intracellular | 5.4.2.10, 5.4.2.2, 5.4.2.5, 5.4.2.6, 5.4.2.8 | MetaCyc_GHXX_588_MONOMER | -
MNXR24865_i: UDP-glucose:NAD+ 6-oxidoreductase | H2O + UDP-D-glucose(2-) + 2 NAD(+) <=> 3 H(+) + 2 NADH(2-) + UDP-alpha-D-glucuronate(3-) | intracellular | 1.1.1.22 | Weevi_0961 or MetaCyc_GHXX_996_MONOMER | -
MNXR5459_i: UDP-glucuronate 4-epimerase | UDP-alpha-D-galacturonate <=> UDP-alpha-D-glucuronate(3-) | intracellular | 5.1.3.6 | Weevi_0960 | -
MNXR59368_i: ADP-glucose:1,4-alpha-D-glucan 4-alpha-D-glucosyltransferase | linear maltodextrin + ADP <=> ADP-D-glucose + linear maltodextrin | intracellular | 2.4.1.21 | Weevi_0981 | -